# Cardiolipin Biosynthesis CL(i-14:0/17:0/i-18:0/i-18:0) (SMP0691175)

Organism: Rattus norvegicus
Category: Metabolite Pathway / Metabolic
Propagated by homology from SMP0237544

## Description
Cardiolipin (CL) is an important component of the inner mitochondrial membrane where it constitutes about 20% of the total lipid composition. It is essential for the optimal function of numerous enzymes that are involved in mitochondrial energy metabolism (Wikipedia). Cardiolipin biosynthesis occurs mainly in the mitochondria, but there also exists an alternative synthesis route for CDP-diacylglycerol that takes place in the endoplasmic reticulum. This second route may supplement this pathway. All membrane-localized enzymes are coloured dark green in the image. First, dihydroxyacetone phosphate (or glycerone phosphate) from glycolysis is used by the cytosolic enzyme glycerol-3-phosphate dehydrogenase [NAD(+)] to synthesize sn-glycerol 3-phosphate. Second, the mitochondrial outer membrane enzyme glycerol-3-phosphate acyltransferase esterifies an acyl-group to the sn-1 position of sn-glycerol 3-phosphate to form 1-acyl-sn-glycerol 3-phosphate (lysophosphatidic acid or LPA). Third, the enzyme 1-acyl-sn-glycerol-3-phosphate acyltransferase converts LPA into phosphatidic acid (PA or 1,2-diacyl-sn-glycerol 3-phosphate) by esterifying an acyl-group to the sn-2 position of the glycerol backbone. PA is then transferred to the inner mitochondrial membrane to continue cardiolipin synthesis. Fourth, magnesium-dependent phosphatidate cytidylyltransferase catalyzes the conversion of PA into CDP-diacylglycerol. Fifth, CDP-diacylglycerol--glycerol-3-phosphate 3-phosphatidyltransferase synthesizes phosphatidylglycerophosphate (PGP). Sixth, phosphatidylglycerophosphatase and protein-tyrosine phosphatase dephosphorylates PGP to form phosphatidylglycerol (PG). Last, cardiolipin synthase catalyzes the synthesis of cardiolipin by transferring a phosphatidyl group from a second CDP-diacylglycerol to PG. It requires a divalent metal cation cofactor.

## References
PMID 15057822, PMID 22673903, PMID 15489334, PMID 15632090